One subsystem of The Consensus Genome-Scale Metabolic Model of Yeast (hongzhonglu/digital_cell_course), a genome-scale metabolic model of Saccharomyces cerevisiae S288C: 6 reactions and 5 genes.

1. (R,R)-butanediol dehydrogenase, EC 1.1.1.4
   (R,R)-2,3-butanediol + NAD <-> (R)-acetoin + H+ + NADH  (cytoplasm)
   Genes: BDH1

2. acetaldehyde condensation, EC 4.1.1.-, 4.1.1.1, 4.1.1.43, 4.1.1.74
   2 acetaldehyde -> (R)-acetoin  (cytoplasm)
   Genes: PDC6 or PDC1 or PDC5
   Evidence: PMID 12902239

3. (R)-Acetoin:NAD+ oxidoreductase, EC 1.1.1.303
   H+ + NADH + diacetyl -> (R)-acetoin + NAD  (cytoplasm)
   Genes: BDH2
   Note: added after new annotation (PR #142) | rxnDirection curated (PR #227)

4. Probable diacetyl reductase [(R)-acetoin forming] 2 (EC 1.1.1.303)
   NAD [nucleus] + (R)-acetoin [nucleus] <-> H+ [cytoplasm] + diacetyl [nucleus] + NADH [nucleus]
   Genes: BDH2
   Note: added after new annotation (PR #142)

5. Acetoacetate:CoA ligase (AMP-forming), EC 6.2.1.16
   ATP + CoA + acetoacetate -> acetoacetyl-CoA + AMP + diphosphate  (cytoplasm)
   Note: added after the Biolog update (PR #149); rhea:16117;acetoacetate_C Source

6. meso-2,3-butanediol dehydrogenase, EC 1.1.1.-
   NAD + meso-2,3-butanediol <-> H+ + NADH + acetoin  (cytoplasm)
   Genes: BDH2 or BDH1
   Note: New rxns from databases curation (PR #304)

Genes: BDH1, PDC6, PDC1, PDC5, BDH2

Subsystem: Butanoate metabolism